65058.66 (emmamglass/Bacterial_Pathogens_GENRE_Database): Purine metabolism
Organism: Corynebacterium ulcerans
88 reactions and 102 genes.
The model file names no subsystems; reactions are grouped by the subsystem or pathway that their identifiers have in BiGG, VMH, KEGG or MetaCyc, so a group may be only a fragment of its pathway.
Gene identifiers with a prefix, such as cul:CULC22_01901, appear to be sequence matches in KEGG and can belong to other species.

1. 2'-Deoxyguanosine 5'-diphosphate:oxidized-thioredoxin (rxn30429_c), EC 1.17.4.1
   GDP + trdrd <-> dGDP + H2O + trdox  (cytosol)
   Genes: cul:CULC22_01901 or cul:CULC22_01845 or pml:ATP_00187 or cul:CULC22_01847 or mkr:MKOR_38700 or pzi:CWO85_01355

2. Dgmp Phosphotransferase (rxn32939_c), EC 2.7.4.12, 2.7.4.8
   ATP + H+ + dGMP <-> ADP + dGDP  (cytosol)
   Genes: cuc:CULC809_01227 or plak:A1s21155_03550

3. dATP:pyruvate O2-phosphotransferase (rxn35430_c), EC 2.7.1.40
   Phosphoenolpyruvate + H+ + dGDP <-> Pyruvate + dGTP  (cytosol)
   Genes: cul:CULC22_01467

4. GTP:pyruvate 2-O-phosphotransferase (rxn35442_c), EC 2.7.1.40
   GDP + Phosphoenolpyruvate + H+ <-> Pyruvate + GTP  (cytosol)
   Genes: cul:CULC22_01467

5. dATP:pyruvate 2-O-phosphotransferase (rxn35439_c), EC 2.7.1.40
   Phosphoenolpyruvate + H+ + dADP <-> Pyruvate + dATP  (cytosol)
   Genes: cul:CULC22_01467

6. Dadp Phosphotransferase (rxn31847_c), EC 2.7.4.6
   ATP + dADP <-> ADP + dATP  (cytosol)
   Genes: cuc:CULC809_01670

7. 2'-Deoxyguanosine 5'-triphosphate diphosphohydrolase (rxn32974_c), EC 3.6.1.-, 3.6.1.19
   H2O + dGTP -> PPi + 2 H+ + dGMP  (cytosol)
   Genes: cst:CLOST_0588 or cun:Cul210932_1833 or cun:Cul210932_0793

8. 2'-Deoxyguanosine 5'-monophosphate phosphohydrolase (rxn32378_c), EC 3.1.3.5
   dGMP + H2O -> Deoxyguanosine + Phosphate  (cytosol)
   Genes: ibu:IB211_02952c or bln:Blon_2163

9. dGTP triphosphohydrolase (rxn01352_c), EC 3.1.5.1
   H2O + dGTP <-> Deoxyguanosine + H+ + Triphosphate  (cytosol)
   Genes: cun:Cul210932_1687

10. Dgdp Phosphotransferase (rxn33383_c), EC 2.7.4.6
   ATP + dGDP <-> ADP + dGTP  (cytosol)
   Genes: cuc:CULC809_01670

11. 2'-Deoxyadenosine 5'-diphosphate:oxidized-thioredoxin (rxn30428_c), EC 1.17.4.1
   ADP + trdrd <-> dADP + H2O + trdox  (cytosol)
   Genes: cul:CULC22_01901 or cul:CULC22_01845 or pml:ATP_00187 or cul:CULC22_01847 or mkr:MKOR_38700 or pzi:CWO85_01355

12. Atp:Damp Phosphotransferase (rxn32473_c), EC 2.7.4.11, 2.7.4.3
   dAMP + ATP + H+ <-> ADP + dADP  (cytosol)
   Genes: cun:Cul210932_0453

13. Deoxyadenosine 5'-Triphosphate:Dna Deoxynucleotidyltransferase (Dna-Directed) (rxn05816_c), EC 2.7.7.7
   PPi -> dATP  (cytosol)
   Genes: cun:Cul210932_0991 or sma:SAVERM_2004 or psj:PSJM300_01935 or cun:Cul210932_1033 or cun:Cul210932_0208 or cul:CULC22_00002 or kbs:EPA93_43445 or rca:Rcas_1545 or cun:Cul210932_0220 or mic:Mic7113_6438 or cul:CULC22_01493 or aae:aq_1855 or apb:SAR116_1268 or cuj:CUL131002_1670c or mesp:C1M53_11155 or cun:Cul210932_0957 or rht:NT26_3932 or fia:NA23_03730 or cun:Cul210932_1556 or cun:Cul210932_0285 or sphd:HY78_02190

14. Deoxyguanosine 5'-Triphosphate:Dna Deoxynucleotidyltransferase (Dna-Directed) (rxn05817_c), EC 2.7.7.7
   PPi -> dGTP  (cytosol)
   Genes: cun:Cul210932_0991 or sma:SAVERM_2004 or psj:PSJM300_01935 or cun:Cul210932_1033 or cun:Cul210932_0208 or cul:CULC22_00002 or kbs:EPA93_43445 or rca:Rcas_1545 or cun:Cul210932_0220 or mic:Mic7113_6438 or cul:CULC22_01493 or aae:aq_1855 or apb:SAR116_1268 or cuj:CUL131002_1670c or mesp:C1M53_11155 or cun:Cul210932_0957 or rht:NT26_3932 or fia:NA23_03730 or cun:Cul210932_1556 or cun:Cul210932_0285 or sphd:HY78_02190

15. Adenylate Cyclase, Nucleus (rxn35429_c), EC 4.6.1.1
   ATP -> cAMP + PPi + H+  (cytosol)
   Genes: lfs:HFV01_24045 or dfe:Dfer_0962 or aba:Acid345_2395 or cul:CULC22_00272 or ter:Tery_3412 or emx:FKV68_21460

16. Guanylate Cyclase, Nucleus (rxn35443_c), EC 4.6.1.1, 4.6.1.2
   GTP -> cGMP + PPi + H+  (cytosol)
   Genes: lfs:HFV01_24045 or dfe:Dfer_0962 or aba:Acid345_2395 or cul:CULC22_00272 or ter:Tery_3412 or emx:FKV68_21460

17. Phosphoribosylaminoimidazole-Succinocarboxamide Synthetase (rxn37546_c), EC 6.3.2.6
   L-Aspartate + 5'-Phosphoribosyl-4-carboxy-5-aminoimidazole + ATP -> ADP + Phosphate + 2 H+ + SAICAR  (cytosol)
   Genes: cun:Cul210932_1926 or pra:PALO_01055

18. 6-N-(1,2-Dicarboxyethyl)Amp Amp-Lyase (rxn35698_c), EC 4.3.2.2
   SAICAR <-> Fumarate + AICAR  (cytosol)
   Genes: cuc:CULC809_01807

19. 6-N-(1,2-dicarboxyethyl)AMP AMP-lyase (rxn27708_c), EC 4.3.2.2
   Adenylosuccinate <-> AMP + Fumarate  (cytosol)
   Genes: cuc:CULC809_01807

20. 10-Formyltetrahydrofolate:5'-phosphoribosyl-5-amino-4- (rxn27692_c), EC 2.1.2.3
   10-Formyltetrahydrofolate + AICAR <-> FAICAR + Tetrahydrofolate  (cytosol)
   Genes: cun:Cul210932_0725

21. Phosphoribosylglycinamide Formyltransferase (rxn32750_c), EC 2.1.2.2
   10-Formyltetrahydrofolate + GAR <-> H+ + Tetrahydrofolate + N-Formyl-GAR  (cytosol)
   Genes: cun:Cul210932_2040 or cun:Cul210932_0724

22. Phosphoribosylformylglycinamidine Synthase (rxn32174_c), EC 6.3.5.3
   H2O + ATP + L-Glutamine + N-Formyl-GAR -> ADP + Phosphate + L-Glutamate + H+ + 5'-Phosphoribosylformylglycinamidine  (cytosol)
   Genes: taci:TDSAC_1210 or tnr:Thena_1233

23. Phosphoribosylformylglycinamidine Cyclo-Ligase (rxn32851_c), EC 6.3.3.1
   5'-Phosphoribosylformylglycinamidine + ATP <-> ADP + Phosphate + H+ + AIR  (cytosol)
   Genes: cun:Cul210932_1912

24. 5-Amino-1-(5-Phospho-D-Ribosyl)Imidazole:Carbon-Dioxide Ligase (Adp-Forming) (rxn05114_c), EC 6.3.4.18
   AIR + ATP + H2CO3 -> 5-phosphoribosyl-5-carboxyaminoimidazole + ADP + Phosphate + 2 H+  (cytosol)
   Genes: cuc:CULC809_00542

25. IMP 1,2-hydrolase (decyclizing) (rxn30710_c), EC 2.1.2.3, 3.5.4.10
   FAICAR -> H2O + IMP  (cytosol)
   Genes: cun:Cul210932_0725

26. IMP dehydrogenase (rxn27944_c), EC 1.1.1.205
   H2O + NAD + IMP <-> NADH + H+ + XMP  (cytosol)
   Genes: cuc:CULC809_00471 or cul:CULC22_01572 or ipi:CEW91_09745 or cau:Caur_0616 or cul:CULC22_00477

27. Xanthosine 5'-Phosphate Phosphohydrolase (rxn33762_c), EC 3.1.3.5
   H2O + XMP -> Xanthosine + Phosphate  (cytosol)
   Genes: ibu:IB211_02952c or bln:Blon_2163

28. RXN0-363 (rxn32246_c), EC 3.2.2.1, 3.2.2.8
   H2O + Xanthosine <-> D-Ribose + XAN  (cytosol)
   Genes: cuc:CULC809_01366 or cun:Cul210932_1973

29. Xmp:Pyrophosphate Phosphoribosyltransferase (rxn33365_c), EC 2.4.2.22, 2.4.2.8
   XAN + PRPP -> XMP + PPi + H+  (cytosol)
   Genes: cue:CULC0102_2015 or mtw:CQW49_03930

30. Gmp Synthetase (rxn27919_c), EC 6.3.4.1, 6.3.5.2
   ATP + NH3 + XMP -> PPi + AMP + 3 H+ + GMP  (cytosol)
   Genes: cul:CULC22_01152 or cuc:CULC809_00474

31. 5'-AMP nucleotidase (rxn30908_c), EC 3.1.3.5
   H2O + GMP <-> Phosphate + Guanosine  (cytosol)
   Genes: ibu:IB211_02952c or bln:Blon_2163

32. Guanosine ribohydrolase (rxn15229_c), EC 3.2.2.1
   H2O + Guanosine <-> Guanine + beta-D-Ribofuranose  (cytosol)
   Genes: cuc:CULC809_01366 or cun:Cul210932_1973

33. Diphosphate 5-Phospho-Alpha-D-Ribosyltransferase (rxn32386_c), EC 2.4.2.22, 2.4.2.7, 2.4.2.8
   Guanine + PRPP -> GMP + PPi + H+  (cytosol)
   Genes: cue:CULC0102_2015 or cul:CULC22_01280 or syf:Synpcc7942_2454 or mtw:CQW49_03930

34. Guanylate Kinase (rxn32176_c), EC 2.7.4.8
   ATP + H+ + GMP <-> ADP + GDP  (cytosol)
   Genes: cuc:CULC809_01227 or plak:A1s21155_03550

35. Guanine Deaminase (rxn33256_c), EC 3.5.4.3
   H2O + H+ + Guanine -> NH3 + XAN  (cytosol)
   Genes: rru:Rru_A0650

36. Xanthosine:Orthophosphate Ribosyltransferase (rxn33382_c), EC 2.4.2.-, 2.4.2.1
   XAN + Ribose 1-phosphate -> Phosphate + Xanthosine  (cytosol)
   Genes: cul:CULC22_00209

37. Deoxyguanosine:orthophosphate ribosyltransferase (rxn01446_c), EC 2.4.2.1, 2.4.2.4
   Guanine + deoxyribose-1-phosphate -> Phosphate + Deoxyguanosine  (cytosol)
   Genes: cul:CULC22_00209

38. Purine Nucleoside Phosphorylase (rxn30189_c), EC 2.4.2.1, 2.4.2.15
   Guanine + Ribose 1-phosphate -> Phosphate + Guanosine  (cytosol)
   Genes: cul:CULC22_00209

39. Inosinase (rxn37600_c), EC 3.2.2.1, 3.2.2.2
   H2O + Inosine <-> HYXN + beta-D-Ribofuranose  (cytosol)
   Genes: cuc:CULC809_01366 or cun:Cul210932_1973

40. Hypoxanthine Phosphoribosyltransferase (rxn32969_c), EC 2.4.2.8
   HYXN + PRPP -> IMP + PPi + H+  (cytosol)
   Genes: cue:CULC0102_2015

41. 5'-AMP nucleotidase (rxn30907_c), EC 3.1.3.5, 3.1.3.99
   H2O + IMP <-> Inosine + Phosphate  (cytosol)
   Genes: ibu:IB211_02952c or bln:Blon_2163

42. Adenosine Deaminase (rxn31942_c), EC 3.5.4.4
   H2O + H+ + Adenosine <-> NH3 + Inosine  (cytosol)
   Genes: cun:Cul210932_0538

43. ADENYLOSUCCINATE-SYNTHASE-RXN (rxn27686_c), EC 6.3.4.4
   GTP + L-Aspartate + IMP -> Phosphate + GDP + 2 H+ + Adenylosuccinate  (cytosol)
   Genes: cul:CULC22_02086

44. Inosine:Phosphate Alpha-D-Ribosyltransferase (rxn01358_c), EC 2.4.2.1, 2.4.2.15
   HYXN + Ribose 1-phosphate -> Phosphate + Inosine  (cytosol)
   Genes: cul:CULC22_00209

45. Deoxyinosine:orthophosphate ribosyltransferase (rxn01985_c), EC 2.4.2.1, 2.4.2.4
   HYXN + deoxyribose-1-phosphate -> Phosphate + Deoxyinosine  (cytosol)
   Genes: cul:CULC22_00209

46. Deoxyadenosine Aminohydrolase (rxn32204_c), EC 3.5.4.4
   H2O + H+ + Deoxyadenosine <-> Deoxyinosine + NH3  (cytosol)
   Genes: cun:Cul210932_0538

47. N-Ribosyladenine Ribohydrolase (rxn37586_c), EC 3.2.2.1, 3.2.2.7
   H2O + Adenosine <-> Adenine + beta-D-Ribofuranose  (cytosol)
   Genes: cuc:CULC809_01366 or cun:Cul210932_1973

48. ADENPRIBOSYLTRAN-RXN (rxn38024_c), EC 2.4.2.7, 2.4.2.8
   Adenine + PRPP -> PPi + AMP + H+  (cytosol)
   Genes: cue:CULC0102_2015 or cul:CULC22_01280 or syf:Synpcc7942_2454

49. Amp Phosphoribohydrolase (rxn15018_c), EC 3.2.2.4
   H2O + AMP <-> alpha-D-Ribose 5-phosphate + Adenine  (cytosol)
   Genes: cuc:CULC809_00095 or ksd:KS2013_1280

50. Purine Nucleoside Phosphorylase (rxn30188_c), EC 2.4.2.1
   Phosphate + Adenosine <-> Adenine + Ribose 1-phosphate  (cytosol)
   Genes: cul:CULC22_00209

51. Deoxyadenosine:orthophosphate ribosyltransferase (rxn01859_c), EC 2.4.2.1
   Adenine + deoxyribose-1-phosphate -> Phosphate + Deoxyadenosine  (cytosol)
   Genes: cul:CULC22_00209

52. GMP synthase (rxn38134_c), EC 6.3.5.2
   H2O + ATP + L-Glutamine + XMP -> PPi + AMP + L-Glutamate + 3 H+ + GMP  (cytosol)
   Genes: cul:CULC22_01152 or cuc:CULC809_00474

53. Polyribonucleotide:Phosphate Guanylyltransferase (rxn05844_c), EC 2.7.7.8
   Phosphate -> GDP  (cytosol)
   Genes: bbgw:UT28_C0001G0514 or cun:Cul210932_1447

54. Polyribonucleotide:Phosphate Adenylyltransferase (rxn05842_c), EC 2.7.7.8
   Phosphate -> ADP  (cytosol)
   Genes: bbgw:UT28_C0001G0514 or cun:Cul210932_1447

55. Adenylokinase (rxn27685_c), EC 2.7.4.3
   ATP + AMP + H+ <-> 2 ADP  (cytosol)
   Genes: cun:Cul210932_0453

56. AMP polynucleotidylexotransferase (rxn38266_c), EC 2.7.7.19, 2.7.7.48, 2.7.7.6
   PPi -> ATP  (cytosol)
   Genes: cul:CULC22_00443 or cun:Cul210932_0386 or cun:Cul210932_1292 or cun:Cul210932_0385

57. Gtp:Rna Guanylyltransferase (Dna-Directed) (rxn05846_c), EC 2.7.7.48, 2.7.7.6
   PPi -> GTP  (cytosol)
   Genes: cul:CULC22_00443 or cun:Cul210932_0386 or cun:Cul210932_1292 or cun:Cul210932_0385

58. 2',3'-Cyclic GMP 3'-nucleotidohydrolase (rxn19339_c), EC 3.1.4.16
   2',3'-Cyclic GMP + H2O <-> Gp + H+  (cytosol)
   Genes: ibu:IB211_02952c

59. 3'-nucleotidase (GMP) (rxn17765_c), EC 3.1.3.6
   H2O + Gp -> Guanosine + Phosphate  (cytosol)
   Genes: ibu:IB211_02952c

60. 2',3'-Cyclic AMP 3'-nucleotidohydrolase (rxn19338_c), EC 3.1.4.16
   2',3'-Cyclic AMP + H2O <-> 3'-AMP + H+  (cytosol)
   Genes: ibu:IB211_02952c

61. 3'-Adenosine monophosphate phosphohydrolase (rxn17763_c), EC 3.1.3.6
   H2O + 3'-AMP -> Phosphate + Adenosine  (cytosol)
   Genes: ibu:IB211_02952c

62. 5'-Nucleotidase (rxn31973_c), EC 3.1.3.5
   H2O + AMP -> Adenosine + Phosphate  (cytosol)
   Genes: ibu:IB211_02952c or bln:Blon_2163

63. 2'-Deoxyadenosine 5'-monophosphate phosphohydrolase (rxn33474_c), EC 3.1.3.5
   H2O + dAMP -> Deoxyadenosine + Phosphate  (cytosol)
   Genes: ibu:IB211_02952c or bln:Blon_2163

64. 1-(5'-Phosphoribosyl)-5-Amino-4-Imidazolecarboxamide:Pyrophosphate Phosphoribosyltransferase (rxn03039_c), EC 2.4.2.7
   5-Amino-4-imidazolecarboxyamide + PRPP -> AICAR + PPi + H+  (cytosol)
   Genes: cul:CULC22_01280 or syf:Synpcc7942_2454

65. Gtp Diphosphokinase (rxn33193_c), EC 2.7.6.5
   ATP + GTP <-> Guanosine 5'-triphosphate,3'-diphosphate + AMP + 2 H+  (cytosol)
   Genes: cbol:CGC65_28510 or are:AL755_19490 or cuc:CULC809_01265

66. Guanosine-5'-Triphosphate,3'-Diphosphate Pyrophosphatase (rxn33412_c), EC 3.6.1.11, 3.6.1.40
   H2O + Guanosine 5'-triphosphate,3'-diphosphate -> Phosphate + H+ + Guanosine 3',5'-bis(diphosphate)  (cytosol)
   Genes: ckp:ckrop_0553 or cun:Cul210932_0799 or cul:CULC22_00309

67. Guanosine-3',5'-bis(diphosphate) 3'-pyrophosphohydrolase (rxn33062_c), EC 3.1.7.2
   Guanosine 3',5'-bis(diphosphate) + H2O -> PPi + GDP  (cytosol)
   Genes: cbol:CGC65_28510 or cuc:CULC809_01265

68. Sulfate Adenylyltransferase (rxn33490_c), EC 2.7.7.4
   PPi + APS -> Sulfate + ATP  (cytosol)
   Genes: xau:Xaut_1400 or hel:HELO_1715 or bbt:BBta_6984 or brk:CWS35_01960 or ipo:Ilyop_2848

69. Adenylylsulfate Kinase (rxn27688_c), EC 2.7.1.25
   ATP + APS <-> ADP + 3-phosphoadenylylsulfate + H+  (cytosol)
   Genes: xau:Xaut_1400 or bbt:BBta_6984 or brk:CWS35_01960 or ipo:Ilyop_2848

70. 3.6.4.9-RXN (rxn38233_c), EC 3.6.1.15, 3.6.1.3, 3.6.1.5
   H2O + ATP -> ADP + Phosphate + H+  (cytosol)
   Genes: nsn:EXE58_08470 or cun:Cul210932_1867 or cbar:PATL70BA_2291 or cun:Cul210932_2239

71. Glutamine Ribosylpyrophosphate 5-Phosphate Amidotransferase (rxn28100_c), EC 2.4.2.14
   H2O + L-Glutamine + PRPP -> PPi + L-Glutamate + H+ + 5-Phosphoribosylamine  (cytosol)
   Genes: cun:Cul210932_1913

72. Phosphoribosylglycinamide Synthetase (rxn27916_c), EC 6.3.4.13
   5-Phosphoribosylamine + ATP + Glycine -> ADP + Phosphate + H+ + GAR  (cytosol)
   Genes: cun:Cul210932_1930

73. GTP diphosphohydrolase (diphosphate-forming) (rxn33568_c), EC 3.6.1.19, 3.6.1.8
   H2O + GTP -> PPi + 2 H+ + GMP  (cytosol)
   Genes: cst:CLOST_0588 or cun:Cul210932_1833 or cun:Cul210932_0793

74. Allantoin Synthetase (rxn35436_c), EC 4.1.1.-
   5-Hydroxy-2-oxo-4-ureido-2,5-dihydro-1H-imidazole-5-carboxylate + H+ -> Allantoin + CO2  (cytosol)
   Genes: ati:AL072_20820

75. APS:ATP adenylyltransferase (rxn35431_c), EC 2.7.7.53
   ATP + APS -> AppppA + Sulfate + H+  (cytosol)
   Genes: cul:CULC22_01297 or bcv:Bcav_1499

76. P1,P4-Bis(5'-Adenosyl)-Tetraphosphate Adenylohydrolase (rxn00133_c), EC 3.6.1.17, 3.6.1.61
   H2O + AppppA <-> ATP + AMP + H+  (cytosol)
   Genes: tth:TT_C1859

77. ADP:ATP adenylyltransferase (rxn35428_c), EC 2.7.7.53
   ATP + ADP -> Phosphate + H+ + AppppA  (cytosol)
   Genes: cul:CULC22_01297 or bcv:Bcav_1499

78. 5-carboxyamino-1-(5-phospho-D-ribosyl)imidazole carboxymutase (rxn05115_c), EC 5.4.99.18
   5'-Phosphoribosyl-4-carboxy-5-aminoimidazole -> H+ + 5-phosphoribosyl-5-carboxyaminoimidazole  (cytosol)
   Genes: cun:Cul210932_0570

79. P1,P4-Bis(5'-nucleosyl)-tetraphosphate nucleotidohydrolase (rxn02020_c), EC 3.6.1.17
   XppppX + H2O -> H+ + XMP + XTP  (cytosol)
   Genes: tth:TT_C1859

80. XTP pyrophosphohydrolase (rxn01962_c), EC 3.6.1.-, 3.6.1.19, 3.6.1.66
   XTP + H2O -> PPi + 2 H+ + XMP  (cytosol)
   Genes: cst:CLOST_0588 or cun:Cul210932_1833 or cun:Cul210932_0793

81. Bis(5'-Nucleosyl)-Tetraphosphatase (Asymmetrical) (rxn32324_c), EC 3.6.1.17
   GppppG + H2O -> GTP + H+ + GMP  (cytosol)
   Genes: tth:TT_C1859

82. ATP:IDP phosphotransferase (rxn33573_c), EC 2.7.4.6
   ATP + IDP <-> ADP + ITP  (cytosol)
   Genes: cuc:CULC809_01670

83. Inosine 5'-triphosphate pyrophosphohydrolase (rxn32148_c), EC 3.6.1.-, 3.6.1.19, 3.6.1.8
   H2O + ITP -> PPi + 2 H+ + IMP  (cytosol)
   Genes: cst:CLOST_0588 or cun:Cul210932_1833 or cun:Cul210932_0793

84. ATP:ADP phosphatransferase (rxn14393_c)
   ->
   Genes: cuc:CULC809_01670 Closed in the default model.

85. Gdp Phosphotransferase (rxn33024_c), EC 2.7.4.6
   ATP + GDP <-> ADP + GTP  (cytosol)
   Genes: cuc:CULC809_01670

86. Atp:Didp Phosphotransferase (rxn02517_c), EC 2.7.4.6
   dIDP + ATP <-> dITP + ADP  (cytosol)
   Genes: cuc:CULC809_01670

87. 2'-Deoxyinosine-5'-triphosphate pyrophosphohydrolase (rxn02518_c), EC 3.6.1.-, 3.6.1.19
   dITP + H2O -> dIMP + PPi + 2 H+  (cytosol)
   Genes: cst:CLOST_0588 or cun:Cul210932_1833 or cun:Cul210932_0793

88. Adp-Ribose Pyrophosphatase (rxn28560_c), EC 3.6.1.-, 3.6.1.13, 3.6.1.21
   ADPribose + H2O -> AMP + 2 H+ + ribose-5-phosphate  (cytosol)
   Genes: tpz:Tph_c16130